LrGG_Model (egreen18/LrGG_GEM): Murein Biosynthesis
Organism: an organism or community that the file does not name
4 reactions and 4 genes.
The model file names no subsystems; reactions are grouped by the subsystem or pathway that their identifiers have in BiGG, VMH, KEGG or MetaCyc, so a group may be only a fragment of its pathway.

1. Murein L,D-carboxypeptidase (murein4p4p) (periplasm) (R_MLDCP1Bpp), EC 3.4.17.13
   H2O + Two linked disacharide tetrapeptide murein units (uncrosslinked, middle of chain) → D-Alanine + Two linked disacharide tetrapeptide and tripeptide murein units (uncrosslinked, middle of chain)  (periplasm)
   Note: MetaNetX (MNX) Equation: MNXR69453

2. Murein polymerizing transglycosylase (R_MPTG)
   2 Undecaprenyl-diphospho-N-acetylmuramoyl-(N-acetylglucosamine)-L-ala-D-glu-meso-2,6-diaminopimeloyl-D-ala-D-ala [cytosol] → 2 H+ [cytosol] + 2 Undecaprenyl diphosphate [cytosol] + Two linked disacharide pentapeptide murein units (uncrosslinked, middle of chain) [periplasm]
   Genes: lcl_NC_013198_1_prot_WP_005685469_1_1746 or lcl_NC_013198_1_prot_WP_014569584_1_1244
   Note: MetaNetX (MNX) Equation: MNXR69483

3. Murein crosslinking transpeptidase 1A:(A2pm->D-ala) (periplasm) (R_MCTP1App)
   Two linked disacharide pentapeptide murein units (uncrosslinked, middle of chain) → D-Alanine + Two disacharide linked murein units, pentapeptide crosslinked tetrapeptide (A2pm->D-ala) (middle of chain)  (periplasm)
   Genes: lcl_NC_013198_1_prot_WP_014569046_1_376
   Note: MetaNetX (MNX) Equation: MNXR69415

4. Murein D,D-carboxypeptidase (murein5px4p) (periplasm) (R_MDDCP1pp), EC 3.4.16.4
   H2O + Two disacharide linked murein units, pentapeptide crosslinked tetrapeptide (A2pm->D-ala) (middle of chain) → D-Alanine + Two disacharide linked murein units, tetrapeptide corsslinked tetrapeptide (A2pm->D-ala) (middle of chain)  (periplasm)
   Genes: lcl_NC_013198_1_prot_WP_005685321_1_258
   Note: MetaNetX (MNX) Equation: MNXR69418